A KEGG organism pathway
Organism: Stegodyphus dumicola (Eukaryotes > Animals > other Arthropods > Chelicerates)
Derived from the reference map by orthology, which does not show that the pathway is active here.

Reactions:
  6-Hydroxyhexanoic acid => Adipate semialdehyde. 6-Hydroxyhexanoic acid + NADP+ <=> Adipate semialdehyde + NADPH + H+ (R05231, EC 1.1.1.2). Catalysed by alcohol dehydrogenase (NADP+): LOC118183790 (118183790), LOC118193315 (118193315).
  1-Hydroxymethylnaphthalene => 1-Naphthaldehyde. 1-Hydroxymethylnaphthalene + NAD+ <=> 1-Naphthaldehyde + NADH + H+ (R06917, EC 1.1.1.1). Catalysed by S-(hydroxymethyl)glutathione dehydrogenase / alcohol dehydrogenase: 118199952, 118201706, Fdh (118204108).
  (2-Naphthyl)methanol => 2-Naphthaldehyde. (2-Naphthyl)methanol + NAD+ <=> 2-Naphthaldehyde + NADH + H+ (R06927, EC 1.1.1.1). Catalysed by S-(hydroxymethyl)glutathione dehydrogenase / alcohol dehydrogenase: 118199952, 118201706, Fdh.

This pathway is Degradation of aromatic compounds - Stegodyphus dumicola.
KEGG pathway sdm01220
Class: Pathway map
